Reactions with no subsystem in Saccharomyces cerevisiae S288C
Subsystem of Results_151015_negative_control_0.25_iMM904_NADcorrected_1127_FTHFLm (tlawrence3/Tasmanian-Devil), a genome-scale metabolic model of Saccharomyces cerevisiae S288C. It holds 10 reactions and 12 genes.

reaction | equation | compartment | EC | gene rule | PMID
R_ACCOACr | Acetyl_CoA + ATP + Bicarbonate ⇌ ADP + H + Malonyl_CoA + Phosphate | cytosol | - | ACC1 [YNR016C] | -
R_DHFRi | 7 8 Dihydrofolate + H + Nicotinamide adenine dinucleotide phosphate reduced → Nicotinamide adenine dinucleotide phosphate + 5 6 7 8 Tetrahydrofolate | cytosol | - | DFR1 [YOR236W] | -
R_biomass_published | 1.1348 1 3 beta D Glucan [cytosol] + 0.4588 L_Alanine [cytosol] + 0.046 AMP [cytosol] + 0.1607 L_Arginine [cytosol] + 0.1017 L_Asparagine [cytosol] + 0.2975 L_Aspartate [cytosol] + 59.276 ATP [cytosol] + 1e-06 cAMP [cytosol] + 1e-06 Chitin monomer [cytosol] + 0.0447 CMP [cytosol] + 1e-06 Coenzyme_A [cytosol] + 0.0066 L_Cysteine [cytosol] + 0.0036 dAMP [cytosol] + 0.0024 dCMP [cytosol] + 0.0024 dGMP [cytosol] + 0.0036 dTMP [cytosol] + 0.0007 Ergosterol [cytosol] + 1e-06 Flavin adenine dinucleotide oxidized [cytosol] + 0.1054 L_Glutamine [cytosol] + 0.3018 L_Glutamate [cytosol] + 0.2904 Glycine [cytosol] + 0.5185 Glycogen [cytosol] + 0.046 GMP [cytosol] + 1e-06 Reduced_glutathione [cytosol] + 59.276 H2O [cytosol] + 0.0663 L_Histidine [cytosol] + 0.1927 L_Isoleucine [cytosol] + 0.2964 L_Leucine [cytosol] + 0.2862 L_Lysine [cytosol] + 0.8079 Mannan [cytosol] + 0.0507 L_Methionine [cytosol] + 1e-06 Nicotinamide adenine dinucleotide [cytosol] + 6e-06 Phosphatidate yeast specific [cytosol] + 6e-05 Phosphatidylcholine yeast specific [cytosol] + 4.5e-05 phosphatidylethanolamine yeast specific [cytosol] + 0.1339 L_Phenylalanine [cytosol] + 1e-06 Protoheme [mitochondrion] + 0.1647 L_Proline [cytosol] + 1.7e-05 phosphatidylserine yeast specific [cytosol] + 5.3e-05 phosphatidyl 1D myo inositol yeast specific [cytosol] + 1e-06 Ubiquinone_6 [mitochondrion] + 0.00099 Riboflavin [cytosol] + 0.1854 L_Serine [cytosol] + 0.02 Sulfate [cytosol] + 1e-06 5 6 7 8 Tetrahydrofolate [cytosol] + 1e-06 Thiamin_triphosphate [cytosol] + 0.1914 L_Threonine [cytosol] + 0.0234 Trehalose [cytosol] + 6.6e-05 triglyceride yeast specific [cytosol] + 0.0284 L_Tryptophan [cytosol] + 0.102 L_Tyrosine [cytosol] + 0.0599 UMP [cytosol] + 0.2646 L_Valine [cytosol] + 0.0015 zymosterol [cytosol] → 59.276 ADP [cytosol] + 58.7 H [cytosol] + 59.305 Phosphate [cytosol] | several | - | - | -
R_GLUDyi | 2_Oxoglutarate + H + Nicotinamide adenine dinucleotide phosphate reduced + Ammonium → L_Glutamate + H2O + Nicotinamide adenine dinucleotide phosphate | cytosol | - | GDH1 [YOR375C] or GDH3 [YAL062W] | -
R_GTHO | Oxidized_glutathione + H + Nicotinamide adenine dinucleotide phosphate reduced → 2 Reduced_glutathione + Nicotinamide adenine dinucleotide phosphate | cytosol | - | (GLR1 [YPL091W] and GRX2 [YDR513W]) or (GLR1 [YPL091W] and GRX1 [YCL035C]) or (GLR1 [YPL091W] and GRX3 [YDR098C]) or (GLR1 [YPL091W] and GRX4 [YER174C]) | -
R_PRMICIi | 1 5 Phosphoribosyl 5 5 phosphoribosylamino methylideneaminoimidazole 4 carboxamide → 5 5 phospho 1 deoxyribulos 1 ylamino methylideneamino 1 5 phosphoribosyl imidazole 4 carboxamide | cytosol | - | HIS6 [YIL020C] | -
R_PSCVTi | Phosphoenolpyruvate + Shikimate 5 phosphate → 5 O 1 Carboxyvinyl 3 phosphoshikimate + Phosphate | cytosol | - | ARO1 [YDR127W] | -
R_SHK3D | 3_Dehydroshikimate + H + Nicotinamide adenine dinucleotide phosphate reduced → Nicotinamide adenine dinucleotide phosphate + Shikimate | cytosol | - | ARO1 [YDR127W] | -
R_TMPKr | ATP + Thiamin_monophosphate ⇌ ADP + Thiamine_diphosphate | cytosol | - | - | -
R_UGLYCHr | H2O + 2 H + Ureidoglycolate ⇌ CO2 + Glyoxylate + 2 Ammonium | cytosol | - | DAL3 [YIR032C] | -